Pentose phosphate pathway in Streptococcus thermophilus
Subsystem of KBase model GCF_001514435.1, a genome-scale metabolic model of Streptococcus thermophilus. It holds 6 reactions and 6 genes.
The model file names no subsystems; reactions are grouped by the subsystem or pathway that their identifiers have in BiGG, VMH, KEGG or MetaCyc, so a group may be only a fragment of its pathway.

reaction | equation | compartment | EC | gene rule | PMID
2-Deoxy-D-ribose 1-phosphate 1,5-phosphomutase | deoxyribose-1-phosphate <-> deoxyribose-5-phosphate | cytosol | 5.4.2.7 | AVT04_RS09220 | -
Sedoheptulose-7-phosphate:D-glyceraldehyde-3-phosphate glycolaldehyde transferase | Glyceraldehyde3-phosphate + Sedoheptulose7-phosphate <-> ribose-5-phosphate + D-Xylulose5-phosphate | cytosol | 2.2.1.1 | AVT04_RS03325 | -
D-ribose-5-phosphate aldose-ketose-isomerase | ribose-5-phosphate <-> D-Ribulose5-phosphate | cytosol | 5.3.1.6 | AVT04_RS09215 | -
D-Ribulose-5-phosphate 3-epimerase | D-Ribulose5-phosphate <-> D-Xylulose5-phosphate | cytosol | 5.1.3.1 | AVT04_RS06110 | -
ATP:D-ribose-5-phosphate diphosphotransferase | ATP + ribose-5-phosphate <-> AMP + H+ + PRPP | cytosol | 2.7.6.1 | AVT04_RS04790 and AVT04_RS07675 | -
D-Ribose 1,5-phosphomutase | Ribose 1-phosphate <-> ribose-5-phosphate | cytosol | 5.4.2.2, 5.4.2.7 | AVT04_RS09220 | -